Cardiolipin Biosynthesis CL(i-13:0/a-25:0/i-19:0/i-22:0) (SMP0056810, PW057731)

Organism: Homo sapiens
Category: Disease

Summary:
Cardiolipin (CL) is an important component of the inner mitochondrial membrane where it constitutes about 20% of the total lipid composition. It is essential for the optimal function of numerous enzymes that are involved in mitochondrial energy metabolism. (Wikipedia) Cardiolipin biosynthesis occurs mainly in the mitochondria, but there also exists an alternative synthesis route for CDP-diacylglycerol that takes place in the endoplasmic reticulum. This second route may supplement this pathway. All membrane-localized enzymes are coloured dark green in the image. First, dihydroxyacetone phosphate (or glycerone phosphate) from glycolysis is used by the cytosolic enzyme glycerol-3-phosphate dehydrogenase [NAD(+)] to synthesize sn-glycerol 3-phosphate. Second, the mitochondrial outer membrane enzyme glycerol-3-phosphate acyltransferase esterifies an acyl-group to the sn-1 position of sn-glycerol 3-phosphate to form 1-acyl-sn-glycerol 3-phosphate (lysophosphatidic acid or LPA). Third, the enzyme 1-acyl-sn-glycerol-3-phosphate acyltransferase converts LPA into phosphatidic acid (PA or 1,2-diacyl-sn-glycerol 3-phosphate) by esterifying an acyl-group to the sn-2 position of the glycerol backbone. PA is then transferred to the inner mitochondrial membrane to continue cardiolipin synthesis. Fourth, magnesium-dependent phosphatidate cytidylyltransferase catalyzes the conversion of PA into CDP-diacylglycerol. Fifth, CDP-diacylglycerol--glycerol-3-phosphate 3-phosphatidyltransferase synthesizes phosphatidylglycerophosphate (PGP). Sixth, phosphatidylglycerophosphatase and protein-tyrosine phosphatase dephosphorylates PGP to form phosphatidylglycerol (PG). Last, cardiolipin synthase catalyzes the synthesis of cardiolipin by transferring a phosphatidyl group from a second CDP-diacylglycerol to PG. It requires a divalent metal cation cofactor. Newly synthesized cardiolipins undergo remodeling, a process carried out by the enzyme tafazzin. A mutated tafazzin gene disrupts this post-synthetic remodeling and causes Barth syndrome (BTHS), an X-linked human disease (PMID: 16973164). BTHS patients seem to lack acyl specificity and consequently, many potential cardiolipin species can exist (PMID: 16226238).

Reactions and transport:
1. NADH + Dihydroxyacetone phosphate + Hydrogen Ion => NAD + Glycerol 3-phosphate; enzyme: Glycerol-3-phosphate dehydrogenase [NAD(+)], cytoplasmic (GPD1)
2. Isotridecanoyl-CoA + Glycerol 3-phosphate => Coenzyme A + LPA(i-13:0/0:0); enzyme: Glycerol-3-phosphate acyltransferase 1, mitochondrial (GPAM)
3. LPA(i-13:0/0:0) + Anteisopentacosanoyl-CoA => Coenzyme A + PA(i-13:0/a-25:0); enzyme: 1-acyl-sn-glycerol-3-phosphate acyltransferase epsilon (AGPAT5)
4. Cytidine triphosphate + PA(i-13:0/a-25:0) => CDP-DG(i-13:0/a-25:0) + Pyrophosphate; enzyme: Phosphatidate cytidylyltransferase 2 (CDS2); EC 2.7.7.41
5. CDP-DG(i-13:0/a-25:0) + Glycerol 3-phosphate => Cytidine monophosphate + PGP(i-13:0/a-25:0); enzyme: CDP-diacylglycerol--glycerol-3-phosphate 3-phosphatidyltransferase, mitochondrial (PGS1); EC 2.7.8.5
6. Water + PGP(i-13:0/a-25:0) => PG(i-13:0/a-25:0) + Phosphate; enzyme: Phosphatidylglycerophosphatase and protein-tyrosine phosphatase 1 (PTPMT1)
7. CDP-DG(i-19:0/i-22:0) + PG(i-13:0/a-25:0) => Cytidine monophosphate + CL(i-13:0/a-25:0/i-19:0/i-22:0); enzyme: Cardiolipin synthase (CRLS1)

Linked pathways:
Glycolysis via Dihydroxyacetone phosphate

Proteins:
Phosphatidate cytidylyltransferase 2 (CDS2, O95674); Cardiolipin synthase (CRLS1, Q9UJA2); CDP-diacylglycerol--glycerol-3-phosphate 3-phosphatidyltransferase, mitochondrial (PGS1, Q32NB8); Glycerol-3-phosphate acyltransferase 1, mitochondrial (GPAM, Q9HCL2); Glycerol-3-phosphate dehydrogenase [NAD(+)], cytoplasmic (GPD1, P21695); Phosphatidylglycerophosphatase and protein-tyrosine phosphatase 1 (PTPMT1, Q8WUK0); 1-acyl-sn-glycerol-3-phosphate acyltransferase epsilon (AGPAT5, Q9NUQ2)

Metabolites:
Anteisopentacosanoyl-CoA; CDP-DG(i-13:0/a-25:0); CDP-DG(i-19:0/i-22:0); CL(i-13:0/a-25:0/i-19:0/i-22:0); Coenzyme A; Cytidine monophosphate; Cytidine triphosphate; Dihydroxyacetone phosphate; Glycerol 3-phosphate; Hydrogen Ion; Isotridecanoyl-CoA; LPA(i-13:0/0:0); NAD; NADH; PA(i-13:0/a-25:0); PG(i-13:0/a-25:0); PGP(i-13:0/a-25:0); Phosphate; Pyrophosphate; Water

References:
PMID 16678169, PMID 21173190, PMID 22409430, PMID 18238778, PMID 16460752, PMID 24549054, PMID 7772607, PMID 14702039, PMID 17974005